One subsystem of AGORA2 Streptococcus thermophilus MN ZLW 002, a genome-scale metabolic model of Streptococcus thermophilus MN ZLW 002, version 2.01: 27 reactions and 22 genes.

- 2 isobutyryl-CoA(4-) + O2 -> 2 2-Methylprop-2-enoyl-CoA + 2 H2O in the cytosol. acyl-CoA dehydrogenase (Isobutiryl-CoA) (EC 1.3.8.1), encoded by Y1U_RS03305. MetaNetX MNXR428.
- (R)-2,3-Dihydroxy-3-methylbutanoate -> 3-methyl-2-oxobutanoate + H2O in the cytosol. dihydroxy-acid dehydratase (2,3-dihydroxy-3-methylbutanoate) (EC 4.2.1.9), encoded by 1187956.3.1581.peg or 1187956.3.1856.peg. MetaNetX MNXR68691.
- 3-Carboxy-3-hydroxy-4-methylpentanoate + CoA + H+ <-> 3-methyl-2-oxobutanoate + Acetyl-CoA + H2O in the cytosol. 3-methyl-2-oxobutanoate synthase (EC 2.3.3.13, 4.1.3.12), encoded by 1187956.3.1173.peg. MetaNetX MNXR3135.
- 2-Oxoglutarate + L-valine <-> 3-methyl-2-oxobutanoate + L-glutamate in the cytosol. Valine Transaminase (EC 2.6.1.42, 2.6.1.6), encoded by 1187956.3.597_18.peg. KEGG R01214; MetaNetX MNXR96230.
- 2-Oxoglutarate + L-isoleucine <-> 3-methyl-2-oxopentanoate + L-glutamate in the cytosol. Isoleucine Transaminase (EC 2.6.1.42), encoded by 1187956.3.597_18.peg. Rhea 24804; KEGG R02199; MetaNetX MNXR96228.
- 3-methyl-2-oxopentanoate + CoA + NAD+ -> 2-methylbutanoyl-CoA(4-) + CO2 + NADH in the cytosol. 2-oxoisovalerate dehydrogenase (acylating; 3-methyl-2-oxopentanoate) (EC 1.2.1.25), no gene assigned. MetaNetX MNXR79602.
- 2 2-methylbutanoyl-CoA(4-) + O2 -> 2 2-methylcrotonoyl-CoA(4-) + 2 H2O in the cytosol. (S)-2-methylbutanoyl-CoA:oxygen 2,3-oxidoreductase (EC 1.3.8.1), encoded by Y1U_RS03305. MetaNetX MNXR79601.
- 2-Oxoglutarate + L-leucine <-> 4-methyl-2-oxopentanoate + L-glutamate in the cytosol. Leucine Transaminase (EC 2.6.1.42, 2.6.1.6, 2.6.1.67), encoded by 1187956.3.597_18.peg. Rhea 18324; KEGG R01090; MetaNetX MNXR96229.
- 4-methyl-2-oxopentanoate + CoA + NAD+ <-> CO2 + Isovaleryl-CoA + NADH in the cytosol. 2-oxoisovalerate dehydrogenase (acylating; 4-methyl-2-oxopentaoate) (EC 1.2.1.25), no gene assigned. MetaNetX MNXR3955.
- D-erythro-3-Methylmalate + NAD+ -> 2-Oxobutanoate + CO2 + NADH in the cytosol. (2R,3S)-3-methylmalate:NAD+ oxidoreductase, encoded by 1187956.3.1172.peg.
- 2-Oxobutanoate + Hydroxy ethyl Thiamin diphosphate <-> (S)-2-Aceto-2-hydroxybutanoate + Thiamine diphosphate in the cytosol. (S)-2-Aceto-2-hydroxybutanoate pyruvate-lyase (carboxylating) (EC 2.2.1.6), encoded by 1187956.3.1853_7.peg or 1187956.3.1854_6.peg. MetaNetX MNXR79679.
- (S)-2-Aceto-2-hydroxybutanoate <-> (R)-3-Hydroxy-3-methyl-2-oxopentanoate in the cytosol. (S)-2-Aceto-2-hydroxybutanoate isomerase (EC 1.1.1.86, 5.4.99.3), encoded by (WP_002952054.1 or Y1U_RS08900) or (WP_002952054.1 or Y1U_RS08900). MetaNetX MNXR76597.
- (R)-2,3-Dihydroxy-3-methylpentanoate + NADP+ <-> (R)-3-Hydroxy-3-methyl-2-oxopentanoate + H+ + NADPH in the cytosol. (R)-2,3-Dihydroxy-3-methylpentanoate:NADP+ oxidoreductase (EC 1.1.1.86), encoded by (WP_002952054.1 or Y1U_RS08900) or (WP_002952054.1 or Y1U_RS08900). MetaNetX MNXR83171.
- (S)-2-Aceto-2-hydroxybutanoate + H+ + NADPH <-> (R)-2,3-Dihydroxy-3-methylpentanoate + NADP+ in the cytosol. ketol-acid reductoisomerase (2-Acetolactate) (EC 1.1.1.86), encoded by 1187956.3.1852.peg.
- (R)-2,3-Dihydroxy-3-methylpentanoate -> 3-methyl-2-oxopentanoate + H2O in the cytosol. Dihydroxy-acid dehydratase (2,3-dihydroxy-3-methylpentanoate) (EC 4.2.1.9), encoded by 1187956.3.1581.peg or 1187956.3.1856.peg. MetaNetX MNXR79704.
- H+ + Pyruvate + Thiamine diphosphate -> CO2 + Hydroxy ethyl Thiamin diphosphate in the cytosol. pyruvatethiamin diphosphate acetaldehydetransferase (EC 2.2.1.6), encoded by (Y1U_RS08910 and (ilvN [WP_011226635.1] or Y1U_RS08905)) or Y1U_RS04950 or (WP_014727730.1 or WP_014727515.1). MetaNetX MNXR73600.
- (S)-2-Acetolactate + Thiamine diphosphate <-> Hydroxy ethyl Thiamin diphosphate + Pyruvate in the cytosol. 2-Acetolactate pyruvate-lyase (carboxylating) (EC 2.2.1.6), encoded by 1187956.3.1853_7.peg or 1187956.3.1854_6.peg. MetaNetX MNXR70454.
- H+ + 2 Pyruvate -> (S)-2-Acetolactate + CO2 in the cytosol. acetolactate synthase (EC 2.2.1.6), encoded by WP_014727515.1 or WP_014727730.1. MetaNetX MNXR68259.
- (S)-2-Acetolactate <-> 2-Oxo-3-hydroxyisovalerate in the cytosol. (S)-2-Acetolactate isomerase (EC 5.4.99.3, 1.1.1.86), encoded by 1187956.3.1852.peg. MetaNetX MNXR74397.
- (R)-2,3-Dihydroxy-3-methylbutanoate + NADP+ <-> 2-Oxo-3-hydroxyisovalerate + H+ + NADPH in the cytosol. ketol-acid reductoisomerase (2,3-dihydroxy-3-methylbutanoate) (EC 1.1.1.86), encoded by 1187956.3.1852.peg. MetaNetX MNXR74267.
- (R)-2,3-Dihydroxy-3-methylbutanoate + NADP+ <-> (S)-2-Acetolactate + H+ + NADPH in the cytosol. ketol-acid reductoisomerase (2,3-dihydroxy-3-methylbutanoate) (EC 1.1.1.86), encoded by 1187956.3.1852.peg. MetaNetX MNXR69294.
- 3-Carboxy-2-hydroxy-4-methylpentanoate + NAD+ <-> 3-Carboxy-4-methyl-2-oxopentanoate + H+ + NADH in the cytosol. 3-isopropylmalate dehydrogenase (EC 1.1.1.85), encoded by 1187956.3.1172.peg. MetaNetX MNXR3132.
- 3-Carboxy-4-methyl-2-oxopentanoate + H+ -> 4-methyl-2-oxopentanoate + CO2 in the cytosol. 2-Oxo-4-methyl-3-carboxypentanoate decarboxylation (EC 1.1.1.85), no gene assigned. MetaNetX MNXR3962.
- 3-Carboxy-2-hydroxy-4-methylpentanoate <-> 2-Isopropylmaleate + H2O in the cytosol. 3-isopropylmalate dehydratase (EC 4.2.1.33), encoded by 1187956.3.1169_16.peg or 1187956.3.1170_15.peg. MetaNetX MNXR3134.
- 2-Isopropylmaleate + H2O <-> 3-Carboxy-3-hydroxy-4-methylpentanoate in the cytosol. 2-isopropylmalate hydratase (EC 4.2.1.33), encoded by 1187956.3.1169_16.peg or 1187956.3.1170_15.peg. MetaNetX MNXR3133.
- L-erythro-3-Methylmalyl-CoA <-> H2O + H+ + Mesaconyl-CoA in the cytosol. (2R,3S)-2-methylmalyl-CoA hydro-lyase (2-methylfumaryl-CoA-forming), encoded by H0506_RS02020 [WP_002949770.1].
- H+ + L-valine <-> CO2 + Isobutylamine in the cytosol. L-Valine carboxy-lyase, encoded by WP_014621167.1 or WP_011226880.1.

Subsystem: Valine, leucine, and isoleucine metabolism